Thiamine metabolism in Enterococcus faecalis 79 3
Subsystem of AGORA2 Enterococcus faecalis 79 3, a genome-scale metabolic model of Enterococcus faecalis 79 3, version 2.01. It holds 9 reactions and 10 genes.

1. tRNA uracil 4-sulfurtransferase (THII)
   Adenylyl-[ThiS protein] + S-sulfanylcysteine-[IscS protein] + NADPH <-> AMP + HS-[IscS protein] + NADP+ + Thiocarboxy-[ThiS protein]  (cytosol)
   Genes: 1169283.3.514_15.peg

2. thiazole phosphate synthesis (THZPSN)
   ATP + L-cysteine + 1-deoxy-D-xylulose 5-phosphate + L-tyrosine -> 4-Hydroxy-benzyl alcohol + 4-Methyl-5-(2-phosphoethyl)-thiazole + L-alanine + AMP + CO2 + H2O + H+ + Diphosphate  (cytosol)
   Genes: unknown gene and (WM7_RS17940 or WM7_RS16250) and unknown genes

3. thiamine-phosphate diphosphorylase (TMPPP), EC 2.5.1.3
   2-Methyl-4-amino-5-hydroxymethylpyrimidine diphosphate + 4-Methyl-5-(2-phosphoethyl)-thiazole + H+ -> Diphosphate + Thiamin monophosphate  (cytosol)
   Genes: WM7_RS19010

4. Thiamine-phosphate diphosphorylase (TMPPP_1)
   2-Methyl-4-amino-5-hydroxymethylpyrimidine diphosphate + 4-Methyl-5-[2-(phosphonooxy)ethyl]-1,3-thiazole-2-carboxylate + 2 H+ <-> CO2 + Diphosphate + Thiamin monophosphate  (cytosol)
   Genes: 1169283.3.2931_5.peg

5. Thiamin Pyrophosphokinase (Ec 2.7.6.2) (TMDPK)
   ATP + Thiamin -> AMP + H+ + Thiamine diphosphate  (cytosol)
   Genes: WM7_RS08030

6. thiaminase (TMN), EC 3.5.99.2
   H2O + Thiamin -> 4-Amino-5-hydroxymethyl-2-methylpyrimidine + 4-Methyl-5-(2-hydroxyethyl)-thiazole + H+  (cytosol)
   Genes: WM7_RS18965

7. hydroxymethylpyrimidine kinase (ATP) (HMPK1), EC 2.7.1.49
   4-Amino-5-hydroxymethyl-2-methylpyrimidine + ATP -> 4-Amino-2-methyl-5-phosphomethylpyrimidine + ADP + H+  (cytosol)
   Genes: WM7_RS19005

8. phosphomethylpyrimidine kinase (PMPK), EC 2.7.4.7
   4-Amino-2-methyl-5-phosphomethylpyrimidine + ATP -> 2-Methyl-4-amino-5-hydroxymethylpyrimidine diphosphate + ADP  (cytosol)
   Genes: 1169283.3.2930_18.peg

9. hydroxyethylthiazole kinase (HETZK), EC 2.7.1.50
   4-Methyl-5-(2-hydroxyethyl)-thiazole + ATP -> 4-Methyl-5-(2-phosphoethyl)-thiazole + ADP + H+  (cytosol)
   Genes: WM7_RS19015

Genes: WM7_RS19015, WM7_RS19005, 1169283.3.2930_18.peg, 1169283.3.514_15.peg, WM7_RS17940, WM7_RS16250, WM7_RS08030, WM7_RS18965, WM7_RS19010, 1169283.3.2931_5.peg